One subsystem of Pseudomonas putida KT2440 SEED model (ModelSEED/ProjectNotebooks), a genome-scale metabolic model of Pseudomonas putida KT2440: 8 reactions and 20 genes.

1. L-Isoleucine:2-oxoglutarate aminotransferase, EC 2.6.1.42
   2-Oxoglutarate + L-Isoleucine <=> L-Glutamate + 3MOP  (cytosol)
   Genes: peg.3478

2. rxn07434, EC 1.2.4.4
   TPP + H+ + 3MOP => CO2 + 2-Methyl-1-hydroxybutyl-TPP  (cytosol)
   Genes: peg.4345 and peg.4346

3. rxn07435, EC 1.2.4.4
   Lipoamide + 2-Methyl-1-hydroxybutyl-TPP <=> TPP + S-(2-Methylbutanoyl)-dihydrolipoamide-E  (cytosol)
   Genes: peg.4345 and peg.4346

4. (S)-2-methylbutanoyl-CoA:enzyme N6-(dihydrolipoyl)lysine, EC 2.3.1.168
   Dihydrolipoamide + 2-Methylbutyryl-CoA <=> CoA + S-(2-Methylbutanoyl)-dihydrolipoamide-E  (cytosol)
   Genes: peg.4347

5. (2S,3S)-3-hydroxy-2-methylbutanoyl-CoA:NAD+ oxidoreductase, EC 1.1.1.35
   NAD + 2-methyl-3-hydroxy-butyryl-CoA <=> NADH + H+ + 2-Methylacetoacetyl-CoA  (cytosol)
   Genes: (peg.2027) or (peg.2115) or (peg.299)

6. Propanoyl-CoA:acetyl-CoA C-acyltransferase, EC 2.3.1.16
   Acetyl-CoA + Propionyl-CoA <=> CoA + 2-Methylacetoacetyl-CoA  (cytosol)
   Genes: (peg.2031) or (peg.2116) or (peg.3325) or (peg.3714) or (peg.575)

7. (2S,3S)-3-Hydroxy-2-methylbutanoyl-CoA hydro-liase, EC 4.2.1.17
   2-methyl-3-hydroxy-butyryl-CoA <=> H2O + Tiglyl-CoA  (cytosol)
   Genes: (peg.1400) or (peg.2027) or (peg.2115) or (peg.3688) or (peg.3694)

8. (S)-2-methylbutanoyl-CoA:oxygen 2,3-oxidoreductase, EC 1.3.99.2
   O2 + 2 2-Methylbutyryl-CoA => 2 H2O + 2 Tiglyl-CoA  (cytosol)
   Genes: (peg.1878) or (peg.2195) or (peg.3459) or (peg.3604) or (peg.3687)

Subsystem: Isoleucine degradation